# Metabolic pathways - Mycteria americana (wood stork) (part 8 of 12)
KEGG pathway mame01100
Organism: Mycteria americana (wood stork) (Eukaryotes > Animals > Birds > other Neoaves)
Derived from the reference map by orthology, which does not show that the pathway is active here.
Only part of this genome's gene assignments is listed here.

[Further reactions]
Adenosine <=> Adenine. Adenosine + Orthophosphate <=> Adenine + alpha-D-Ribose 1-phosphate (R01561, EC 2.4.2.1). Catalysed by purine-nucleoside phosphorylase: PNP.
AMP <=> Adenine. AMP + Diphosphate <=> Adenine + 5-Phospho-alpha-D-ribose 1-diphosphate (R00190, EC 2.4.2.7). Catalysed by adenine phosphoribosyltransferase: APRT (142414158).
P1,P4-Bis(5'-adenosyl)tetraphosphate <=> ATP. P1,P4-Bis(5'-adenosyl)tetraphosphate + H2O <=> ATP + AMP (R00184, EC 3.6.1.17). Catalysed by bis(5'-nucleosidyl)-tetraphosphatase: NUDT2 (142402600).
ATP <=> AMP. ATP + H2O <=> AMP + Diphosphate (R00087, EC 3.6.1.9). Catalysed by ectonucleotide pyrophosphatase/phosphodiesterase family member 1/3: ENPP3, ENPP1.
ATP <=> 3',5'-Cyclic AMP. ATP <=> 3',5'-Cyclic AMP + Diphosphate (R00089, EC 4.6.1.1). Catalysed by adenylate cyclase 1: ADCY1; adenylate cyclase 2: ADCY2; adenylate cyclase 3: ADCY3; adenylate cyclase 5: ADCY5; adenylate cyclase 6: ADCY6; adenylate cyclase 7: ADCY7; adenylate cyclase 8: ADCY8; adenylate cyclase 9: ADCY9; adenylate cyclase 10: 142418826, 142418828, 142418831.
3',5'-Cyclic AMP <=> AMP. 3',5'-Cyclic AMP + H2O <=> AMP (R00191, EC 3.1.4.17, 3.1.4.53). Catalysed by cAMP-specific phosphodiesterase 4: 142412949, PDE4C (142420502), PDE4D (142421598); cGMP-inhibited 3',5'-cyclic phosphodiesterase B: PDE3B; dual 3',5'-cyclic-AMP and -GMP phosphodiesterase 11: PDE11A; calcium/calmodulin-dependent 3',5'-cyclic nucleotide phosphodiesterase: 142405690, PDE1A, PDE1B; cGMP-dependent 3',5'-cyclic phosphodiesterase: PDE2A; high affinity cAMP-specific 3',5'-cyclic phosphodiesterase 7: PDE7A (142406175), PDE7B (142408375); high affinity cAMP-specific and IBMX-insensitive 3',5'-cyclic phosphodiesterase 8: 142411735, PDE8B (142422086); cAMP and cAMP-inhibited cGMP 3',5'-cyclic phosphodiesterase 10: PDE10A; cGMP-inhibited 3',5'-cyclic phosphodiesterase A: PDE3A.
dATP <=> dADP. dATP + Pyruvate <=> dADP + Phosphoenolpyruvate (R01138, EC 2.7.1.40). Catalysed by pyruvate kinase: PKM.
dADP <=> dAMP. ATP + dAMP <=> ADP + dADP (R01547, EC 2.7.4.3). Catalysed by adenylate kinase: AK8; adenylate kinase: AK6; adenylate/nucleoside-diphosphate kinase: AK9.
dAMP <=> Deoxyadenosine. dAMP + H2O <=> Deoxyadenosine + Orthophosphate (R02088, EC 3.1.3.5, 3.1.3.89). Catalysed by 5'-nucleotidase: NT5C1B, 142410223, NT5C2, NT5M, NT5C, NT5C1A, 142420101; 5'-deoxynucleotidase: HDDC2; 5'-nucleotidase: NT5E.
Deoxyadenosine <=> Deoxyinosine. Deoxyadenosine + H2O <=> Deoxyinosine + Ammonia (R02556, EC 3.5.4.4). Catalysed by adenosine deaminase: ADA.
Deoxyadenosine <=> Adenine. Deoxyadenosine + Orthophosphate <=> Adenine + 2-Deoxy-D-ribose 1-phosphate (R02557, EC 2.4.2.1). Catalysed by purine-nucleoside phosphorylase: PNP.
dAMP <=> Deoxyadenosine. ATP + Deoxyadenosine <=> ADP + dAMP (R02089, EC 2.7.1.76). Catalysed by deoxycitidine/deoxyadenosine/deoxyguanosine kinase: DCK, 142413342.
Sulfite <=> Sulfate. Sulfite + Oxygen + H2O <=> Sulfate + Hydrogen peroxide (R00533, EC 1.8.3.1). Catalysed by sulfite oxidase: SUOX (142421018).
Hydrogen sulfide <=> S-Sulfanylglutathione. Hydrogen sulfide + Glutathione + Quinone <=> S-Sulfanylglutathione + Hydroquinone (R11929, EC 1.8.5.8). Catalysed by eukaryotic sulfide quinone oxidoreductase: SQOR (142411725).
Cob(I)yrinate a,c diamide <=> Adenosyl cobyrinate a,c diamide. Cob(I)yrinate a,c diamide + ATP <=> Adenosyl cobyrinate a,c diamide + Triphosphate (R05220, EC 2.5.1.17). Catalysed by cob(I)alamin adenosyltransferase: MMAB.
1-(5'-Phosphoribosyl)-5-amino-4-imidazolecarboxamide <=> 5-Amino-4-imidazolecarboxyamide. 1-(5'-Phosphoribosyl)-5-amino-4-imidazolecarboxamide + Diphosphate <=> 5-Amino-4-imidazolecarboxyamide + 5-Phospho-alpha-D-ribose 1-diphosphate (R04378, EC 2.4.2.7). Catalysed by adenine phosphoribosyltransferase: APRT.
Hypoxanthine <=> Deoxyinosine. Deoxyinosine + Orthophosphate <=> Hypoxanthine + 2-Deoxy-D-ribose 1-phosphate (R02748, EC 2.4.2.1). Catalysed by purine-nucleoside phosphorylase: PNP.
IMP <=> Hypoxanthine. IMP + Diphosphate <=> Hypoxanthine + 5-Phospho-alpha-D-ribose 1-diphosphate (R01132, EC 2.4.2.8). Catalysed by hypoxanthine phosphoribosyltransferase: 142414025, HPRT1.
IMP <=> GMP. IMP + Ammonia + NADP+ <=> GMP + NADPH + H+ (R01134, EC 1.7.1.7). Catalysed by GMP reductase: GMPR (142405795).
Dimethylallyl diphosphate <=> tRNA containing 6-isopentenyladenosine. Dimethylallyl diphosphate + tRNA adenine <=> Diphosphate + tRNA containing 6-isopentenyladenosine (R01122, EC 2.5.1.75). Catalysed by tRNA dimethylallyltransferase: TRIT1 (142419378).
3-Methyl-2-oxobutanoic acid <=> [Dihydrolipoyllysine-residue (2-methylpropanoyl)transferase] S-(2-methylpropanoyl)dihydrolipoyllysine. 3-Methyl-2-oxobutanoic acid + Enzyme N6-(lipoyl)lysine <=> [Dihydrolipoyllysine-residue (2-methylpropanoyl)transferase] S-(2-methylpropanoyl)dihydrolipoyllysine + CO2 (R01701, EC 1.2.4.4). Catalysed by 2-oxoisovalerate dehydrogenase E1 component subunit alpha: BCKDHA; 2-oxoisovalerate dehydrogenase E1 component subunit beta: BCKDHB.
2-Oxobutanoate <=> 2-(alpha-Hydroxypropyl)thiamine diphosphate. 2-Oxobutanoate + Thiamin diphosphate <=> 2-(alpha-Hydroxypropyl)thiamine diphosphate + CO2 (R10996, EC 1.2.4.4). Catalysed by 2-oxoisovalerate dehydrogenase E1 component subunit alpha: BCKDHA; 2-oxoisovalerate dehydrogenase E1 component subunit beta: BCKDHB.
2-(alpha-Hydroxypropyl)thiamine diphosphate <=> Enzyme N6-(S-propyldihydrolipoyl)lysine. 2-(alpha-Hydroxypropyl)thiamine diphosphate + Enzyme N6-(lipoyl)lysine <=> Enzyme N6-(S-propyldihydrolipoyl)lysine + Thiamin diphosphate (R10997, EC 1.2.4.4). Catalysed by 2-oxoisovalerate dehydrogenase E1 component subunit alpha: BCKDHA; 2-oxoisovalerate dehydrogenase E1 component subunit beta: BCKDHB.
(S)-3-Methyl-2-oxopentanoic acid <=> [Dihydrolipoyllysine-residue (2-methylpropanoyl)transferase] S-(2-methylbutanoyl)dihydrolipoyllysine. (S)-3-Methyl-2-oxopentanoic acid + Enzyme N6-(lipoyl)lysine <=> [Dihydrolipoyllysine-residue (2-methylpropanoyl)transferase] S-(2-methylbutanoyl)dihydrolipoyllysine + CO2 (R04225, EC 1.2.4.4). Catalysed by 2-oxoisovalerate dehydrogenase E1 component subunit alpha: BCKDHA; 2-oxoisovalerate dehydrogenase E1 component subunit beta: BCKDHB.
(S)-2-Methylbutanoyl-CoA <=> [Dihydrolipoyllysine-residue (2-methylpropanoyl)transferase] S-(2-methylbutanoyl)dihydrolipoyllysine. (S)-2-Methylbutanoyl-CoA + Enzyme N6-(dihydrolipoyl)lysine <=> CoA + [Dihydrolipoyllysine-residue (2-methylpropanoyl)transferase] S-(2-methylbutanoyl)dihydrolipoyllysine (R03174, EC 2.3.1.168). Catalysed by 2-oxoisovalerate dehydrogenase E2 component (dihydrolipoyl transacylase): DBT.
D-Fructose <=> D-Fructose 6-phosphate. ATP + D-Fructose <=> ADP + D-Fructose 6-phosphate (R00760, EC 2.7.1.1). Catalysed by hexokinase: HK1, 142411439, HK3, HK2.
D-Fructose <=> D-Fructose 1-phosphate. ATP + D-Fructose <=> ADP + D-Fructose 1-phosphate (R00866, EC 2.7.1.3). Catalysed by ketohexokinase: KHK (142407884).
D-Fructose 1-phosphate <=> Glycerone phosphate. D-Fructose 1-phosphate <=> Glycerone phosphate + D-Glyceraldehyde (R02568, EC 4.1.2.13). Catalysed by fructose-bisphosphate aldolase, class I: ALDOC, ALDOB.
alpha-D-Glucose <=> beta-D-Glucose (R01602, EC 5.1.3.3). Catalysed by aldose 1-epimerase: GALM.
beta-D-Glucose <=> beta-D-Glucose 6-phosphate. ATP + beta-D-Glucose <=> ADP + beta-D-Glucose 6-phosphate (R01600, EC 2.7.1.1, 2.7.1.2). Catalysed by hexokinase: HK1, 142411439, HK3, HK2; glucokinase: GCK.
beta-D-Glucose <=> beta-D-Glucose 6-phosphate. beta-D-Glucose + ADP <=> beta-D-Glucose 6-phosphate + AMP (R09086, EC 2.7.1.147). Catalysed by ADP-dependent glucokinase: ADPGK.
alpha-D-Glucose <=> Dextrin. Dextrin + H2O <=> D-Glucose + Dextrin (R01791, EC 3.2.1.3). Catalysed by maltase-glucoamylase: SI (142413009).
alpha-D-Glucose 6-phosphate <=> alpha-D-Glucose. alpha-D-Glucose 6-phosphate + H2O <=> alpha-D-Glucose + Orthophosphate (R01788, EC 3.1.3.9). Catalysed by glucose-6-phosphatase: G6PC2 (142414705), G6PC3 (142419797), G6PC1 (142419817).
(Man)1 (Ser/Thr)1 <=> (GlcNAc)1 (Man)1 (Ser/Thr)1. UDP-N-acetyl-D-glucosamine + G13027 <=> UDP + G13026 (R07619, EC 2.4.1.-). Catalysed by beta-1,2-N-acetylglucosaminyltransferase: POMGNT1 (142412839).
(GlcNAc)1 (Man)1 (Ser/Thr)1 <=> (GlcNAc)2 (Man)1 (Ser/Thr)1. UDP-N-acetyl-D-glucosamine + G13026 <=> UDP + G13028 (R07621, EC 2.4.1.-). Catalysed by mannosyl alpha-1,6-glycoprotein beta-1,6-N-acetyl-glucosaminyltransferase, isozyme B: MGAT5B.
CTP <=> CMP. CTP + H2O <=> CMP + Diphosphate (R00515, EC 3.6.1.9, 3.6.1.-). Catalysed by ectonucleotide pyrophosphatase/phosphodiesterase family member 1/3: ENPP3, ENPP1; putative bifunctional nucleoside triphosphate pyrophosphatase / methyltransferase: ASMTL (142419747).
CMP <=> Cytidine. CMP + H2O <=> Cytidine + Orthophosphate (R00511, EC 3.1.3.5). Catalysed by 5'-nucleotidase: NT5C1B, 142410223, NT5C2, NT5M, NT5C, NT5C1A, 142420101; 5'-nucleotidase: NT5E.
Cytidine <=> Uridine. Cytidine + H2O <=> Uridine + Ammonia (R01878, EC 3.5.4.5). Catalysed by cytidine deaminase: CDA (142418617).
Malonate <=> Malonyl-CoA. ATP + Malonate + CoA <=> AMP + Diphosphate + Malonyl-CoA (R12300, EC 6.2.1.76, 6.2.1.-). Catalysed by malonyl-CoA/methylmalonyl-CoA synthetase: ACSF3.
Uracil <=> Pseudouridine 5'-phosphate. Uracil + D-Ribose 5-phosphate <=> Pseudouridine 5'-phosphate + H2O (R01055, EC 4.2.1.70). Catalysed by pseudouridylate synthase / pseudouridine kinase: 142404707.
CMP <=> Cytidine. ATP + Cytidine <=> ADP + CMP (R00513, EC 2.7.1.48). Catalysed by uridine kinase: 142407879, UCK2 (142412540), UCKL1 (142416914), UCK1 (142418365).
CMP <=> Cytidine. UTP + Cytidine <=> UDP + CMP (R00516). Catalysed by uridine kinase: 142407879, UCK2, UCKL1, UCK1.
CMP <=> Cytidine. GTP + Cytidine <=> GDP + CMP (R00517, EC 2.7.1.48). Catalysed by uridine kinase: 142407879, UCK2, UCKL1, UCK1.
CMP <=> Cytidine. dATP + Cytidine <=> dADP + CMP (R01548). Catalysed by uridine kinase: 142407879, UCK2, UCKL1, UCK1.
CMP <=> Cytidine. dGTP + Cytidine <=> dGDP + CMP (R02091). Catalysed by uridine kinase: 142407879, UCK2, UCKL1, UCK1.
CMP <=> Cytidine. dCTP + Cytidine <=> dCDP + CMP (R02371). Catalysed by uridine kinase: 142407879, UCK2, UCKL1, UCK1.
CMP <=> Cytidine. dUTP + Cytidine <=> dUDP + CMP (R02372). Catalysed by uridine kinase: 142407879, UCK2, UCKL1, UCK1.
CTP <=> CDP. CTP + H2O <=> CDP + Orthophosphate (R00569, EC 3.6.1.5). Catalysed by apyrase: ENTPD3, ENTPD1, ENTPD8, 142418224, 142418272.
CDP <=> CMP. ATP + CMP <=> ADP + CDP (R00512, EC 2.7.4.14). Catalysed by UMP-CMP kinase: CMPK1.
CDP <=> CMP. CDP + H2O <=> CMP + Orthophosphate (R00514, EC 3.6.1.5). Catalysed by apyrase: ENTPD3, ENTPD1, ENTPD8, 142418224, 142418272.
UTP <=> UDP. UTP + H2O <=> UDP + Orthophosphate (R00159, EC 3.6.1.5). Catalysed by apyrase: ENTPD3, ENTPD1, ENTPD8, 142418224, 142418272.
dUDP <=> dUMP. ATP + dUMP <=> ADP + dUDP (R02098, EC 2.7.4.9). Catalysed by dTMP kinase: DTYMK.
dUMP <=> dCMP. dCMP + H2O <=> dUMP + Ammonia (R01663, EC 3.5.4.12). Catalysed by dCMP deaminase: DCTD (142409123).
L-Lysine + Biotin <=> Biocytin. Biocytin + H2O <=> Biotin + L-Lysine (R01077, EC 3.5.1.12). Catalysed by biotinidase: BTD (142405528).
D-Proline <=> 1-Pyrroline-2-carboxylate. D-Proline + Oxygen <=> 1-Pyrroline-2-carboxylate + Hydrogen peroxide (R02894, EC 1.4.3.3). Catalysed by D-amino-acid oxidase: DAO.
Cadaverine <=> 5-Aminopentanal. Cadaverine + H2O + Oxygen <=> 5-Aminopentanal + Ammonia + Hydrogen peroxide (R06740, EC 1.4.3.21). Catalysed by primary-amine oxidase: 142419711.
(S)-2,3,4,5-Tetrahydropyridine-2-carboxylate <=> L-Pipecolate. L-Pipecolate + Oxygen <=> (S)-2,3,4,5-Tetrahydropyridine-2-carboxylate + Hydrogen peroxide (R02204, EC 1.5.3.7). Catalysed by sarcosine oxidase / L-pipecolate oxidase: PIPOX.
L-Serine <=> D-Serine (R00589, EC 5.1.1.18). Catalysed by serine racemase: SRR (142417528).
D-Serine <=> Pyruvate. D-Serine <=> Pyruvate + Ammonia (R00221, EC 4.3.1.18). Catalysed by D-serine ammonia-lyase: 142406542.
L-Serine <=> Dehydroalanine. L-Serine <=> Dehydroalanine + H2O (R00590, EC 4.3.1.17). Catalysed by L-serine/L-threonine ammonia-lyase: SDSL.
L-Serine <=> L-Cysteine. L-Serine + Hydrogen sulfide <=> L-Cysteine + H2O (R00891, EC 4.2.1.22). Catalysed by cystathionine beta-synthase: 142418020.
L-Serine <=> 5,10-Methylenetetrahydromethanopterin. L-Serine + 5,6,7,8-Tetrahydromethanopterin <=> 5,10-Methylenetetrahydromethanopterin + Glycine + H2O (R09099, EC 2.1.2.1). Catalysed by glycine hydroxymethyltransferase: SHMT1, SHMT2.
Chitin <=> N-Acetyl-D-glucosamine. Chitin + H2O <=> N-Acetyl-D-glucosamine + Chitin (R01206, EC 3.2.1.14). Catalysed by chitinase: 142419042.
N-Acetyl-D-glucosamine <=> N-Acetyl-D-mannosamine (R01207, EC 5.1.3.8). Catalysed by N-acylglucosamine 2-epimerase: RENBP (142403385).
Chitin <=> Chitobiose. Chitin + H2O <=> Chitobiose + Chitin (R02334, EC 3.2.1.14). Catalysed by chitinase: 142419042.
Chitobiose <=> N-Acetyl-D-glucosamine. Chitobiose + H2O <=> 2 N-Acetyl-D-glucosamine (R00022, EC 3.2.1.52). Catalysed by hexosaminidase: HEXB, HEXA.
Uroporphyrinogen I <=> Coproporphyrinogen I. Uroporphyrinogen I <=> Coproporphyrinogen I + 4 CO2 (R04972, EC 4.1.1.37). Catalysed by uroporphyrinogen decarboxylase: UROD.
Heme <=> Biliverdin. Heme + 3 [Reduced NADPH---hemoprotein reductase] + 3 Oxygen <=> Biliverdin + CO + Fe2+ + 3 [Oxidized NADPH---hemoprotein reductase] + 3 H2O (R00311, EC 1.14.14.18). Catalysed by heme oxygenase 1: HMOX1 (142409850).
Heme <=> Cytochrome c. Cytochrome c <=> Apocytochrome c + Heme (R02480, EC 4.4.1.17). Catalysed by cytochrome c heme-lyase: HCCS (142412683).
Heme <=> Heme O. Heme + H2O + trans,trans-Farnesyl diphosphate <=> Heme O + Diphosphate (R07411, EC 2.5.1.141). Catalysed by heme o synthase: COX10 (142417972).
L-Proline <=> Hydroxyproline. L-Proline + 2-Oxoglutarate + Oxygen <=> Hydroxyproline + Succinate + CO2 (R01252, EC 1.14.11.2). Catalysed by prolyl 4-hydroxylase: P4HA3 (142404469), P4HA1 (142411468), P4HA2 (142413356).
Hydroxyproline <=> L-1-Pyrroline-3-hydroxy-5-carboxylate. Hydroxyproline + NAD+ <=> L-1-Pyrroline-3-hydroxy-5-carboxylate + NADH + H+ (R03291, EC 1.5.1.2). Catalysed by pyrroline-5-carboxylate reductase: PYCR3, PYCR1.
Hydroxyproline <=> L-1-Pyrroline-3-hydroxy-5-carboxylate. Hydroxyproline + NADP+ <=> L-1-Pyrroline-3-hydroxy-5-carboxylate + NADPH + H+ (R03293, EC 1.5.1.2). Catalysed by pyrroline-5-carboxylate reductase: PYCR3, PYCR1.
Hydroxyproline <=> L-1-Pyrroline-3-hydroxy-5-carboxylate. Hydroxyproline + Quinone <=> L-1-Pyrroline-3-hydroxy-5-carboxylate + Hydroquinone (R03295, EC 1.5.5.3). Catalysed by hydroxyproline dehydrogenase: PRODH2 (142403410).
alpha-D-Ribose 1-phosphate <=> D-Ribose 5-phosphate (R01057, EC 5.4.2.2, 5.4.2.7). Catalysed by phosphoglucomutase: PGM1; phosphoglucomutase / phosphopentomutase: PGM2.
UMP <=> UTP. UTP + H2O <=> UMP + Diphosphate (R00662, EC 3.6.1.9, 3.6.1.-). Catalysed by ectonucleotide pyrophosphatase/phosphodiesterase family member 1/3: ENPP3, ENPP1; putative bifunctional nucleoside triphosphate pyrophosphatase / methyltransferase: ASMTL.
UMP <=> Uridine. UMP + H2O <=> Uridine + Orthophosphate (R00963, EC 3.1.3.5). Catalysed by 5'-nucleotidase: NT5C1B, 142410223, NT5C2, NT5M, NT5C, NT5C1A, 142420101; 5'-nucleotidase: NT5E.
UMP <=> Uridine. UTP + Uridine <=> UDP + UMP (R00967). Catalysed by uridine kinase: 142407879, UCK2, UCKL1, UCK1.
UMP <=> Uridine. GTP + Uridine <=> GDP + UMP (R00968, EC 2.7.1.48). Catalysed by uridine kinase: 142407879, UCK2, UCKL1, UCK1.
UMP <=> Uridine. ITP + Uridine <=> IDP + UMP (R00970). Catalysed by uridine kinase: 142407879, UCK2, UCKL1, UCK1.
UMP <=> Uridine. dGTP + Uridine <=> dGDP + UMP (R01880). Catalysed by uridine kinase: 142407879, UCK2, UCKL1, UCK1.
UMP <=> Uridine. dTTP + Uridine <=> dTDP + UMP (R02097). Catalysed by uridine kinase: 142407879, UCK2, UCKL1, UCK1.
UMP <=> Uridine. dCTP + Uridine <=> dCDP + UMP (R02327). Catalysed by uridine kinase: 142407879, UCK2, UCKL1, UCK1.
UMP <=> Uridine. dUTP + Uridine <=> dUDP + UMP (R02332). Catalysed by uridine kinase: 142407879, UCK2, UCKL1, UCK1.
Riboflavin <=> FMN. FMN + H2O <=> Riboflavin + Orthophosphate (R00548, EC 3.1.3.2). Catalysed by tartrate-resistant acid phosphatase type 5: ACP5 (142421237).
FAD <=> FMN. FAD + H2O <=> AMP + FMN (R00160, EC 3.6.1.9). Catalysed by ectonucleotide pyrophosphatase/phosphodiesterase family member 1/3: ENPP3, ENPP1.
Thiamin diphosphate <=> Thiamin monophosphate. Thiamin diphosphate + H2O <=> Thiamin monophosphate + Orthophosphate (R00615, EC 3.6.1.15). Catalysed by nucleoside-triphosphatase: NTPCR.
Thiamin diphosphate <=> Thiamin triphosphate. Thiamin diphosphate + ADP <=> Thiamin triphosphate + AMP (R11319, EC 2.7.4.3). Catalysed by adenylate kinase: AK8.
1-Phosphatidyl-D-myo-inositol <=> Inositol 1-phosphate. 1-Phosphatidyl-D-myo-inositol + H2O <=> Inositol 1-phosphate + 1,2-Diacyl-sn-glycerol (R03332, EC 3.1.4.11, 4.6.1.13). Catalysed by phosphatidylinositol phospholipase C, gamma-1: 142406450, PLCG1; 1-phosphatidylinositol phosphodiesterase: 142413101; phosphatidylinositol phospholipase C, delta: PLCD1, PLCD4, PLCD3; phosphatidylinositol phospholipase C, beta: 142403418, PLCB4, PLCB1, PLCB2; phosphatidylinositol phospholipase C, gamma-2: PLCG2; phosphatidylinositol phospholipase C, epsilon: PLCE1; phosphatidylinositol phospholipase C, zeta: PLCZ1; phosphatidylinositol phospholipase C, eta: PLCH1, PLCH2.
Inositol 1-phosphate <=> myo-Inositol. Inositol 1-phosphate + H2O <=> myo-Inositol + Orthophosphate (R01185, EC 3.1.3.25). Catalysed by myo-inositol-1(or 4)-monophosphatase: IMPA2, IMPA1.
myo-Inositol + CDP-diacylglycerol <=> 1-Phosphatidyl-D-myo-inositol. CDP-diacylglycerol + myo-Inositol <=> CMP + 1-Phosphatidyl-D-myo-inositol (R01802, EC 2.7.8.11). Catalysed by CDP-diacylglycerol--inositol 3-phosphatidyltransferase: CDIPT (142403413).
1-Phosphatidyl-D-myo-inositol <=> 1-Phosphatidyl-1D-myo-inositol 3-phosphate. ATP + 1-Phosphatidyl-D-myo-inositol <=> ADP + 1-Phosphatidyl-1D-myo-inositol 3-phosphate (R03362, EC 2.7.1.137, 2.7.1.154). Catalysed by phosphatidylinositol 3-kinase: PIK3C3 (142402874); phosphatidylinositol-4-phosphate 3-kinase: PIK3C2A (142410186), PIK3C2G (142411546), PIK3C2B (142419123).
1-Phosphatidyl-D-myo-inositol <=> 1-Phosphatidyl-1D-myo-inositol 3-phosphate. 1-Phosphatidyl-1D-myo-inositol 3-phosphate + H2O <=> 1-Phosphatidyl-D-myo-inositol + Orthophosphate (R03363, EC 3.1.3.64). Catalysed by myotubularin: MTM1 (142414977).
1-Phosphatidyl-D-myo-inositol <=> 1-Phosphatidyl-1D-myo-inositol 4-phosphate. 1-Phosphatidyl-1D-myo-inositol 4-phosphate + H2O <=> 1-Phosphatidyl-D-myo-inositol + Orthophosphate (R11680, EC 3.1.3.-). Catalysed by phosphatidylinositol 4-phosphatase: SACM1L (142405632); phosphatidylinositol 4-phosphatase: INPP5F (142411114).
1-Phosphatidyl-1D-myo-inositol 4-phosphate <=> 1-Phosphatidyl-D-myo-inositol 4,5-bisphosphate. 1-Phosphatidyl-D-myo-inositol 4,5-bisphosphate + H2O <=> 1-Phosphatidyl-1D-myo-inositol 4-phosphate + Orthophosphate (R04404, EC 3.1.3.36). Catalysed by inositol polyphosphate 5-phosphatase INPP5B/F: OCRL (142415336), INPP5B (142419402); inositol polyphosphate 5-phosphatase INPP5E: INPP5E (142418235); synaptojanin: SYNJ2 (142408414), SYNJ1 (142417148).
1-Phosphatidyl-1D-myo-inositol 4-phosphate <=> 1-Phosphatidyl-1D-myo-inositol 3,4-bisphosphate. ATP + 1-Phosphatidyl-1D-myo-inositol 4-phosphate <=> ADP + 1-Phosphatidyl-1D-myo-inositol 3,4-bisphosphate (R05795, EC 2.7.1.154). Catalysed by phosphatidylinositol-4-phosphate 3-kinase: PIK3C2A, PIK3C2G, PIK3C2B.
1-Phosphatidyl-1D-myo-inositol 3,4-bisphosphate <=> 1-Phosphatidyl-1D-myo-inositol 3-phosphate. 1-Phosphatidyl-1D-myo-inositol 3,4-bisphosphate + H2O <=> 1-Phosphatidyl-1D-myo-inositol 3-phosphate + Orthophosphate (R07299, EC 3.1.3.66). Catalysed by inositol polyphosphate-4-phosphatase: INPP4B, INPP4A.
(GlcN)1 (Ino(acyl)-P)1 (Man)3 (EtN)1 (P)1 <=> (GlcN)1 (Ino(acyl)-P)1 (Man)4 (EtN)1 (P)1. Dolichyl phosphate D-mannose + G00149 <=> Dolichyl phosphate + G00140 (R07129, EC 2.4.1.-). Catalysed by GPI mannosyltransferase 4: PIGZ (142413045).
(GlcN)1 (Ino(acyl)-P)1 (Man)4 (EtN)1 (P)1 <=> (GlcN)1 (Ino(acyl)-P)1 (Man)4 (EtN)2 (P)2. Phosphatidylethanolamine + G00140 <=> 1,2-Diacyl-sn-glycerol + G00141 (R05923, EC 2.7.-.-). Catalysed by GPI ethanolamine phosphate transferase 2/3 subunit F: PIGF.
(GlcN)1 (Ino(acyl)-P)1 (Man)4 (EtN)2 (P)2 <=> (GlcN)1 (Ino(acyl)-P)1 (Man)4 (EtN)3 (P)3. Phosphatidylethanolamine + G00141 <=> 1,2-Diacyl-sn-glycerol + G00151 (R05924, EC 2.7.-.-). Catalysed by GPI ethanolamine phosphate transferase 2/3 subunit F: PIGF; ethanolamine phosphate transferase 2 subunit G: PIGG.
2-Polyprenyl-6-methoxy-1,4-benzoquinone <=> 2-Polyprenyl-3-methyl-6-methoxy-1,4-benzoquinone. 2-Polyprenyl-6-methoxy-1,4-benzoquinone + S-Adenosyl-L-methionine <=> 2-Polyprenyl-3-methyl-6-methoxy-1,4-benzoquinone + S-Adenosyl-L-homocysteine (R08774). Catalysed by 2-methoxy-6-polyprenyl-1,4-benzoquinol methylase: COQ5.
UDP-glucose <=> D-Glucose 1-phosphate. UDP-glucose + H2O <=> UMP + D-Glucose 1-phosphate (R00287, EC 3.6.1.9). Catalysed by ectonucleotide pyrophosphatase/phosphodiesterase family member 1/3: ENPP3, ENPP1.
Sucrose <=> D-Glucose + D-Fructose. Sucrose + H2O <=> D-Fructose + D-Glucose (R00801, EC 3.2.1.20). Catalysed by alpha-glucosidase: 142402593; maltase-glucoamylase: SI; lysosomal alpha-glucosidase: 142416167, GAA (142417827); neutral alpha-glucosidase C: GANC (142410365).
D-Glucose 1-phosphate <=> alpha-D-Glucose 1,6-bisphosphate. 3-Phospho-D-glyceroyl phosphate + D-Glucose 1-phosphate <=> 3-Phospho-D-glycerate + alpha-D-Glucose 1,6-bisphosphate (R01660, EC 2.7.1.106). Catalysed by glucose-1,6-bisphosphate synthase: PGM2L1 (142404465).
Cellobiose <=> D-Glucose. Cellobiose + H2O <=> 2 D-Glucose (R00306, EC 3.2.1.21). Catalysed by beta-glucosidase: 142419541; beta-glucosidase: 142409214.
Cellodextrin <=> Cellobiose. Cellodextrin + (n-2) H2O <=> (n-2) D-Glucose + Cellobiose (R02887, EC 3.2.1.21). Catalysed by beta-glucosidase: 142419541; beta-glucosidase: 142409214.
beta-D-Glucoside <=> D-Glucose. beta-D-Glucoside + H2O <=> D-Glucose + ROH (R03527, EC 3.2.1.21). Catalysed by beta-glucosidase: 142419541; beta-glucosidase: 142409214.
UDP-glucuronate <=> D-Glucuronate. UDP-glucuronate + H2O <=> UDP + D-Glucuronate (R08615, EC 2.4.1.17). Catalysed by glucuronosyltransferase: 142409369, 142414365, 142414647, 142414707.
D-Glucuronolactone <=> D-Glucarate. D-Glucuronolactone + NAD+ + 2 H2O <=> D-Glucarate + NADH + H+ (R02957, EC 1.2.1.3). Catalysed by aldehyde dehydrogenase (NAD+): ALDH16A1, ALDH2, 142417284; aldehyde dehydrogenase family 9 member A1: ALDH9A1; aldehyde dehydrogenase family 7 member A1: ALDH7A1.
L-Arabitol <=> L-Arabinose. L-Arabitol + NAD+ <=> L-Arabinose + NADH + H+ (R01758, EC 1.1.1.21). Catalysed by aldehyde reductase: 142404719.
L-Arabitol <=> L-Arabinose. L-Arabitol + NADP+ <=> L-Arabinose + NADPH + H+ (R01759, EC 1.1.1.21). Catalysed by aldehyde reductase: 142404719.
(GlcNAc)3 (Man)3 (Asn)1 <=> (GlcNAc)3 (LFuc)1 (Man)3 (Asn)1. GDP-L-fucose + G00014 <=> GDP + G10770 (R09319, EC 2.4.1.68). Catalysed by glycoprotein 6-alpha-L-fucosyltransferase: FUT8.
(Gal)1 (GlcNAc)3 (LFuc)1 (Man)3 (Asn)1 <=> (Gal)1 (GlcNAc)2 (LFuc)1 (Man)3 (Asn)1. G13057 + H2O <=> N-Acetyl-D-glucosamine + G13058 (R09323, EC 3.2.1.52). Catalysed by hexosaminidase: 142416077, HEXD (142417896).
Indole-3-acetaldehyde <=> Indole-3-acetate. Indole-3-acetaldehyde + NAD+ + H2O <=> Indole-3-acetate + NADH + H+ (R02678, EC 1.2.1.3). Catalysed by aldehyde dehydrogenase (NAD+): ALDH16A1, ALDH2, 142417284; aldehyde dehydrogenase family 9 member A1: ALDH9A1; aldehyde dehydrogenase family 7 member A1: ALDH7A1.
L-Tryptophan <=> Indolepyruvate. L-Tryptophan + H2O + Oxygen <=> Indolepyruvate + Ammonia + Hydrogen peroxide (R00677, EC 1.4.3.2). Catalysed by L-amino-acid oxidase: IL4I1.
3,4-Dihydroxyphenylacetaldehyde <=> 3,4-Dihydroxyphenylacetate. 3,4-Dihydroxyphenylacetaldehyde + NAD+ + H2O <=> 3,4-Dihydroxyphenylacetate + NADH + H+ (R03300, EC 1.2.1.5). Catalysed by aldehyde dehydrogenase (NAD(P)+): 142409997.
3,4-Dihydroxyphenylacetaldehyde <=> 3,4-Dihydroxyphenylacetate. 3,4-Dihydroxyphenylacetaldehyde + NADP+ + H2O <=> 3,4-Dihydroxyphenylacetate + NADPH + H+ (R03302, EC 1.2.1.5). Catalysed by aldehyde dehydrogenase (NAD(P)+): 142409997.
L-Formylkynurenine <=> Formylanthranilate. L-Formylkynurenine + H2O <=> Formylanthranilate + L-Alanine (R03936, EC 3.7.1.3). Catalysed by kynureninase: KYNU.
Anthranilate <=> L-Kynurenine. L-Kynurenine + H2O <=> Anthranilate + L-Alanine (R00987, EC 3.7.1.3). Catalysed by kynureninase: KYNU.
L-Kynurenine <=> 4-(2-Aminophenyl)-2,4-dioxobutanoate. L-Kynurenine + 2-Oxoglutarate <=> 4-(2-Aminophenyl)-2,4-dioxobutanoate + L-Glutamate (R01956, EC 2.6.1.7). Catalysed by kynurenine---oxoglutarate transaminase / cysteine-S-conjugate beta-lyase / glutamine---phenylpyruvate transaminase: KYAT3, KYAT1; kynurenine/2-aminoadipate aminotransferase: AADAT.
3-Hydroxyanthranilate <=> Cinnavalininate. 2 3-Hydroxyanthranilate + 4 Oxygen <=> Cinnavalininate + 2 Superoxide + 2 Hydrogen peroxide + 2 H+ (R02670, EC 1.11.1.6). Catalysed by catalase: CAT.
Nicotinate D-ribonucleotide <=> Nicotinate. Nicotinate D-ribonucleotide + Diphosphate + ADP + Orthophosphate <=> Nicotinate + 5-Phospho-alpha-D-ribose 1-diphosphate + ATP + H2O + H+ (R01724, EC 6.3.4.21). Catalysed by nicotinate phosphoribosyltransferase: NAPRT (142406452).
Nicotinamide <=> 1-Methylnicotinamide. S-Adenosyl-L-methionine + Nicotinamide + H+ <=> S-Adenosyl-L-homocysteine + 1-Methylnicotinamide (R01269, EC 2.1.1.1). Catalysed by nicotinamide N-methyltransferase: NNMT (142418740).
1-Methylnicotinamide <=> N1-Methyl-4-pyridone-5-carboxamide. 1-Methylnicotinamide + Oxygen + H2O <=> N1-Methyl-4-pyridone-5-carboxamide + Hydrogen peroxide + H+ (R04085, EC 1.2.3.1). Catalysed by aldehyde oxidase: AOX1.
1-Methylnicotinamide <=> N1-Methyl-2-pyridone-5-carboxamide. 1-Methylnicotinamide + Oxygen + H2O <=> N1-Methyl-2-pyridone-5-carboxamide + Hydrogen peroxide + H+ (R08408, EC 1.2.3.1). Catalysed by aldehyde oxidase: AOX1.
Nicotinate D-ribonucleotide <=> Deamino-NAD+. Deamino-NAD+ + H2O <=> AMP + Nicotinate D-ribonucleotide (R03004, EC 3.6.1.22, 3.6.1.9). Catalysed by ectonucleotide pyrophosphatase/phosphodiesterase family member 1/3: ENPP3, ENPP1; NAD+ diphosphatase: NUDT13 (142411469), NUDT12 (142421997).
Nicotinate D-ribonucleotide <=> Nicotinate D-ribonucleoside. Nicotinate D-ribonucleotide + H2O <=> Nicotinate D-ribonucleoside + Orthophosphate (R03346, EC 3.1.3.5). Catalysed by 5'-nucleotidase: NT5C1B, 142410223, NT5C2, NT5M, NT5C, NT5C1A, 142420101; 5'-nucleotidase: NT5E.
Nicotinate D-ribonucleoside <=> Nicotinate. Nicotinate D-ribonucleoside + Orthophosphate <=> Nicotinate + alpha-D-Ribose 1-phosphate + H+ (R02295, EC 2.4.2.1). Catalysed by purine-nucleoside phosphorylase: PNP.
Nicotinate D-ribonucleotide <=> Nicotinate D-ribonucleoside. Nicotinate D-ribonucleotide + ADP <=> Nicotinate D-ribonucleoside + ATP (R03347, EC 2.7.1.173). Catalysed by nicotinamide/nicotinate riboside kinase: NMRK1 (142402657), 142411726, NMRK2 (142420399).
NAD+ <=> Nicotinamide. NAD+ + H2O <=> Nicotinamide + ADP-ribose (R00102, EC 3.2.2.6). Catalysed by ADP-ribosyl cyclase 1: CD38 (142408959); ADP-ribosyl cyclase 2: BST1 (142408958).
NAD+ <=> NADP+. ATP + NAD+ <=> ADP + NADP+ (R00104, EC 2.7.1.23). Catalysed by NAD+ kinase: NADK2 (142402751), NADK (142418413).
NAD+ <=> Nicotinamide. NAD+ + Histone N6-acetyl-L-lysine + H2O <=> Nicotinamide + Histone-L-lysine + O-Acetyl-ADP-ribose + H+ (R10633, EC 2.3.1.286). Catalysed by NAD-dependent protein deacetylase sirtuin 2: SIRT2 (142403783); NAD-dependent protein deacetylase sirtuin 3: SIRT3 (142409934); NAD-dependent protein deacetylase sirtuin 5: SIRT5 (142405787); NAD-dependent protein deacetylase sirtuin 7: SIRT7 (142417923).
NAD+ <=> Nicotinamide. NAD+ + Protein N6-acetyl-L-lysine + H2O <=> Nicotinamide + Protein lysine + O-Acetyl-ADP-ribose + H+ (R10634, EC 2.3.1.286). Catalysed by NAD-dependent protein deacetylase sirtuin 2: SIRT2; NAD-dependent protein deacetylase sirtuin 3: SIRT3; NAD-dependent protein deacetylase sirtuin 5: SIRT5; NAD-dependent protein deacetylase sirtuin 7: SIRT7.
NAD+ <=> NADP+. NADPH + NAD+ + H+ <=> NADP+ + NADH + H+ (R13176, EC 7.1.1.1). Catalysed by proton-translocating NAD(P)+ transhydrogenase: NNT (142402734).
dGDP <=> dGTP. dGTP + Pyruvate <=> dGDP + Phosphoenolpyruvate (R01858, EC 2.7.1.40). Catalysed by pyruvate kinase: PKM.
dGDP <=> dGMP. ATP + dGMP <=> ADP + dGDP (R02090, EC 2.7.4.8). Catalysed by guanylate kinase: GUK1.
dCDP <=> dCMP. ATP + dCMP <=> ADP + dCDP (R01665, EC 2.7.4.14). Catalysed by UMP-CMP kinase: CMPK1.
Links Enzyme N6-(lipoyl)lysine + 4-Methyl-2-oxopentanoate and [Dihydrolipoyllysine-residue (2-methylpropanoyl)transferase] S-(3-methylbutanoyl)dihydrolipoyllysine. 4-Methyl-2-oxopentanoate + Enzyme N6-(lipoyl)lysine <=> [Dihydrolipoyllysine-residue (2-methylpropanoyl)transferase] S-(3-methylbutanoyl)dihydrolipoyllysine + CO2 (R01702, EC 1.2.4.4). Catalysed by 2-oxoisovalerate dehydrogenase E1 component subunit alpha: BCKDHA; 2-oxoisovalerate dehydrogenase E1 component subunit beta: BCKDHB.
L-Arginine <=> N(omega)-Hydroxyarginine. L-Arginine + Oxygen + NADPH + H+ <=> N(omega)-Hydroxyarginine + NADP+ + H2O (R00558, EC 1.14.13.39). Catalysed by nitric-oxide synthase, brain: NOS1 (142416386); nitric-oxide synthase, inducible: NOS2 (142417441); nitric-oxide synthase, endothelial: NOS3 (142405154).
